Transport  Nuclear in Saccharomyces cerevisiae S288C
Subsystem of iAZ900 (auz107/DS_Lab), a genome-scale metabolic model of Saccharomyces cerevisiae S288C. It holds 28 reactions.

reaction | equation | compartment | EC | gene rule | PMID
acetyl CoA transport nuclear | Acetyl CoA [cytosol] ⇌ Acetyl CoA [nucleus] | several | - | - | -
2 oxoglutarate nuclear transport via proton symport | 2 Oxoglutarate [cytosol] + H [cytosol] ⇌ 2 Oxoglutarate [nucleus] + H [nucleus] | several | - | - | -
AMP transport via diffusion cytosol to nucleus | AMP [nucleus] ⇌ AMP [cytosol] | several | - | - | -
N carbomoyl L aspartate transport diffusion | N Carbamoyl L aspartate [nucleus] ⇌ N Carbamoyl L aspartate [cytosol] | several | - | - | -
carbamoyl phosphate nuclear transport via diffusion | Carbamoyl phosphate [cytosol] ⇌ Carbamoyl phosphate [nucleus] | several | - | - | -
CDP nuclear transport | CDP [cytosol] ⇌ CDP [nucleus] | several | - | - | -
CO2 nuclear transport via diffusion | CO2 [nucleus] ⇌ CO2 [cytosol] | several | - | - | -
coenzyme A transport nuclear | CoA [cytosol] ⇌ CoA [nucleus] | several | - | - | -
DADP nuclear transport | dADP [cytosol] ⇌ dADP [nucleus] | several | - | - | -
dCDP nuclear transport | dCDP [cytosol] ⇌ dCDP [nucleus] | several | - | - | -
dGDP nuclear transport | dGDP [cytosol] ⇌ dGDP [nucleus] | several | - | - | -
dUMP nuclear transport | dUMP [cytosol] ⇌ dUMP [nucleus] | several | - | - | -
GDP nuclear transport | GDP [cytosol] ⇌ GDP [nucleus] | several | - | - | -
glutamine nuclear transport via proton symport | L Glutamine [cytosol] + H [cytosol] ⇌ L Glutamine [nucleus] + H [nucleus] | several | - | - | -
glutamate nuclear transport via proton symport | L Glutamate [cytosol] + H [cytosol] ⇌ L Glutamate [nucleus] + H [nucleus] | several | - | - | -
hydrogen peroxide nuclear transport | Hydrogen peroxide [cytosol] ⇌ Hydrogen peroxide [nucleus] | several | - | - | -
H2O transport nuclear | H2O [nucleus] ⇌ H2O [cytosol] | several | - | - | -
bicarbonate nuclear transport via diffusion | Bicarbonate [cytosol] ⇌ Bicarbonate [nucleus] | several | - | - | -
1D myo Inositol 1 4 5 trisphosphate nuclear transport via diffusion | 1D myo Inositol 1 4 5 trisphosphate [cytosol] ⇌ 1D myo Inositol 1 4 5 trisphosphate [nucleus] | several | - | - | -
inositol hexakisphosphate nuclear transport diffusion | myo Inositol hexakisphosphate [cytosol] ⇌ myo Inositol hexakisphosphate [nucleus] | several | - | - | -
NAD transport nuclear through pores | NAD+ [nucleus] ⇌ NAD+ [cytosol] | several | - | - | -
ammonia nuclear transport | Ammonium [cytosol] ⇌ Ammonium [nucleus] | several | - | - | -
phosphate nuclear transport via proton symport | H [cytosol] + Phosphate [cytosol] ⇌ H [nucleus] + Phosphate [nucleus] | several | - | - | -
phosphatidyl 1D myo insoitol nuclear transport yeast specific | phosphatidyl 1D myo inositol yeast specific [cytosol] ⇌ phosphatidyl 1D myo inositol yeast specific [nucleus] | several | - | - | -
phosphatidyl 1D myo 4 inositol nuclear transport yeast specific | phosphatidyl 1D myo 4 inositol yeast specific [cytosol] ⇌ phosphatidyl 1D myo 4 inositol yeast specific [nucleus] | several | - | - | -
UMP nuclear transport | UMP [cytosol] ⇌ UMP [nucleus] | several | - | - | -
aspartate nuclear transport via proton symport | L Aspartate [cytosol] + H [cytosol] ⇌ L Aspartate [nucleus] + H [nucleus] | several | - | - | -
L aspartate nuclear transport via diffusion | L Aspartate [nucleus] ⇌ L Aspartate [cytosol] | several | - | - | -